One subsystem of EMBL GEMs Campylobacter fetus subsp testudinum 03 427, a genome-scale metabolic model of Campylobacter fetus subsp testudinum 03 427: 4 reactions and 1 gene.
The model file names no subsystems; reactions are grouped by the subsystem or pathway that their identifiers have in BiGG, VMH, KEGG or MetaCyc, so a group may be only a fragment of its pathway.

1. Quinon:iron(III) oxidoreductase
   2 Fe3+ [extracellular space] + Ubiquinol [cytosol] → 2 Fe2+ [extracellular space] + 2 H+ [extracellular space] + Ubiquinone [cytosol]

2. Flavodoxin : nadp reductase
   2 Flavodoxin reduced + H+ + NADH + 2 NADP+ ⇌ 2 Flavodoxin semi oxidized + NAD+ + 2 NADPH  (cytosol)

3. Ferredoxin NADPH linked hydrogenase
   2 H2 + NADP+ + Ferredoxin (oxidized form 4:2) ⇌ 3 H+ + NADPH + Ferredoxin (reduced form 4:2)  (cytosol)

4. NADH dehydrogenase
   3 H+ [cytosol] + NADH [cytosol] + Ubiquinone [cytosol] → NAD+ [cytosol] + 2 H+ [extracellular space] + Ubiquinol [cytosol]
   Genes: WP_023384150.1

Subsystem: Energy Metabolism